Ubiquinone synthesis in Homo sapiens
Subsystem of simpleRev_recon3 (sysbiolux/ISB705MetabolicNetworkModeling), a genome-scale metabolic model of Homo sapiens. It holds 18 reactions and 5 genes.

1. 3- (4-Hydroxyphenyl-)Lactate Formation, EC 1.1.1.222, 1.1.1.237
   H+ + NADH + 3-(4-Hydroxyphenyl)Pyruvate → NAD+ + 3-(4-Hydroxyphenyl)Lactate  (mitochondrion)
   Evidence: PMID 11583838, 12232327
   Note: IT reaction involved in formation of 4-hydroxybenzoate from tyrosine.

2. 4-Hydroxycinnamate Formation, EC 4.2.1.-
   3-(4-Hydroxyphenyl)Lactate → H2O + Trans-4-Coumarate  (mitochondrion)
   Evidence: PMID 11583838, 12232327
   Note: IT reaction involved in formation of 4-hydroxybenzoate from tyrosine.

3. P-Coumaroyl Coenzyme A Formation, EC 6.2.1.12
   CoA + ATP + Trans-4-Coumarate → P-Coumaroyl Coenzyme A + AMP + Diphosphate  (mitochondrion)
   Evidence: PMID 11583838, 12232327
   Note: IT reaction involved in formation of 4-hydroxybenzoate from tyrosine. (EC 6.2.1.12) .

4. 4-Hydroxybenzoyl Coenzyme A Formation
   H2O + NAD+ + CoA + P-Coumaroyl Coenzyme A → H+ + NADH + 4-Hydroxybenzoyl Coenzyme A + Acetyl Coenzyme A  (mitochondrion)
   Evidence: PMID 11583838, 12232327
   Note: IT reaction involved in formation of 4-hydroxybenzoate from tyrosine.

5. 4-Hydroxybenzoate Formation, EC 3.1.2.23
   H2O + 4-Hydroxybenzoyl Coenzyme A → H+ + CoA + 4-Hydroxybenzoate  (mitochondrion)
   Evidence: PMID 11583838, 12232327
   Note: IT reaction involved in formation of 4-hydroxybenzoate from tyrosine.

6. Hydroxybenzoate Decaprenyltransferase, EC 2.5.1.39
   4-Hydroxybenzoate + All Trans Decaprenyl Diphosphate → 3-Decaprenyl-4-Hydroxybenzoate + Diphosphate  (mitochondrion)
   Genes: COQ2
   Evidence: PMID 15153069, 1965190, 7380842
   Note: Used to make Ubiquinone-10 EC 2.5.1.- IT

7. Hydroxylation of 3-Decaprenyl-4-Hydroxybenzoate (NADH)
   Oxygen + H+ + NADH + 3-Decaprenyl-4-Hydroxybenzoate → H2O + NAD+ + 3-Decaprenyl-4,5-Dihdydroxybenzoate  (mitochondrion)
   Evidence: PMID 11051212
   Note: Used to make Ubiquinone-10 enzyme has not been identified yet. IT

8. Dihydroxydecaprenylbenzoate Methyltransferase, EC 2.1.1.114
   3-Decaprenyl-4,5-Dihdydroxybenzoate + S-Adenosyl-L-Methionine → H+ + S-Adenosyl-L-Homocysteine + 3-Decaprenyl-4-Hydroxy-5-Methoxybenzoate  (mitochondrion)
   Genes: COQ3
   Evidence: PMID 10777520, 1965190, 7380842
   Note: Used to make Ubiquinone-10 EC  2.1.1.114 IT

9. 3-Decaprenyl-4-Hydroxy-5-Methoxybenzoate Decarboxylation, EC 4.1.1
   H+ + 3-Decaprenyl-4-Hydroxy-5-Methoxybenzoate → CO2 + 2-Decaprenyl-6-Methoxyphenol  (mitochondrion)
   Evidence: PMID 11051212, 7380842
   Note: enzyme has not been identified yet IT

10. Ubiquinone Biosynthesis Monooxgenase Coq6
   Oxygen + 2-Decaprenyl-6-Methoxyphenol → H2O + 2-Decaprenyl-6-Methoxy-1,4-Benzoquinone  (mitochondrion)
   Genes: COQ6 or COQ6
   Evidence: PMID 11051212, 1965190, 7380842
   Note: _1.13.12.- IT

11. Ubiquinone Biosynthesis Methyltransferase Coq5
   S-Adenosyl-L-Methionine + 2-Decaprenyl-6-Methoxy-1,4-Benzoquinone → H+ + S-Adenosyl-L-Homocysteine + 2-Decaprenyl-6-Methoxy-3-Methyl-1,4-Benzoquinone  (mitochondrion)
   Evidence: PMID 10777520, 1965190, 7380842

12. Ubiquinone Biosynthesis Coq7, EC 3.1.1.1
   Oxygen + H+ + NADPH + 2-Decaprenyl-6-Methoxy-3-Methyl-1,4-Benzoquinone → H2O + NADP+ + 2-Decaprenyl-5-Hydroxy-6-Methoxy-3-Methyl-1,4-Benzoquinone  (mitochondrion)
   Genes: COQ7
   Evidence: PMID 11051212, 1965190, 7380842
   Note: _1.14.13.- IT

13. Methyltransferase Coq3
   S-Adenosyl-L-Methionine + 2-Decaprenyl-5-Hydroxy-6-Methoxy-3-Methyl-1,4-Benzoquinone → H+ + S-Adenosyl-L-Homocysteine + Ubiquinone-10  (mitochondrion)
   Genes: COQ3
   Evidence: PMID 10777520, 11051212, 1965190, 7380842
   Note: _2.1.1.114 IT

14. HMR 6907, EC 1.14.13.-
   Oxygen + 3 H+ + NADPH + 2-Decaprenyl-6-Methoxyphenol → H2O + NADP+ + 2-Methoxy-6-All Trans-Decaprenyl-2-Methoxy-1,4-Benzoquinol  (mitochondrion)
   Genes: COQ6

15. 2-Methoxy-6-Polyprenyl-1, 4-Benzoquinol Methylase, EC 2.1.1.201
   S-Adenosyl-L-Methionine + 2-Methoxy-6-All Trans-Decaprenyl-2-Methoxy-1,4-Benzoquinol → H+ + S-Adenosyl-L-Homocysteine + 6-Methoxy-3-Methyl-2-All-Trans-Decaprenyl-1,4-Benzoquinol  (mitochondrion)
   Genes: COQ5

16. HMR 6909, EC 1.14.-.-
   Oxygen + H+ + NADPH + 6-Methoxy-3-Methyl-2-All-Trans-Decaprenyl-1,4-Benzoquinol → H2O + NADP+ + 3-Demethylubiquinol-10  (mitochondrion)
   Genes: COQ7

17. 3-Demethylubiquinol 3-O-Methyltransferase, EC 2.1.1.64
   S-Adenosyl-L-Methionine + 3-Demethylubiquinol-10 → 3 H+ + S-Adenosyl-L-Homocysteine + Ubiquinol-10  (mitochondrion)
   Genes: COQ3

18. Hydroxylation of 3-Decaprenyl-4-Hydroxybenzoate (NADPH)
   Oxygen + H+ + NADPH + 3-Decaprenyl-4-Hydroxybenzoate → H2O + NADP+ + 3-Decaprenyl-4,5-Dihdydroxybenzoate  (mitochondrion)
   Evidence: PMID 11051212
   Note: Used to make Ubiquinone-10 enzyme has not been identified yet. IT